# One carbon pool by folate - Pseudoalteromonas sp. Bsw20308
KEGG pathway pbw00670
Organism: Pseudoalteromonas sp. Bsw20308 (Prokaryotes > Bacteria > other Gammaproteobacteria > Pseudoalteromonas)
Derived from the reference map by orthology, which does not show that the pathway is active here.
Class: Metabolism > Metabolism of cofactors and vitamins

C1-unit interconversion, prokaryotes (module M00140, partly present)
1) Tetrahydrofolate <=> 5,10-Methylenetetrahydrofolate. 5,10-Methylenetetrahydrofolate + Glycine + H2O <=> Tetrahydrofolate + L-Serine (R00945, EC 2.1.2.1). Catalysed by glycine hydroxymethyltransferase: glyA (D172_014360).
2) 5,10-Methylenetetrahydrofolate <=> 5,10-Methenyltetrahydrofolate. 5,10-Methylenetetrahydrofolate + NADP+ <=> 5,10-Methenyltetrahydrofolate + NADPH (R01220, EC 1.5.1.5). Catalysed by methylenetetrahydrofolate dehydrogenase (NADP+) / methenyltetrahydrofolate cyclohydrolase: D172_012835.
3) 5,10-Methenyltetrahydrofolate <=> 10-Formyltetrahydrofolate. 5,10-Methenyltetrahydrofolate + H2O <=> 10-Formyltetrahydrofolate + H+ (R01655, EC 3.5.4.9). Catalysed by methylenetetrahydrofolate dehydrogenase (NADP+) / methenyltetrahydrofolate cyclohydrolase: D172_012835.
4) 10-Formyltetrahydrofolate <=> Tetrahydrofolate. Reaction R00943. No gene is listed for this step.

Further reactions
  5-Methyltetrahydrofolate <=> Tetrahydrofolate. 5-Methyltetrahydrofolate + L-Homocysteine <=> Tetrahydrofolate + L-Methionine (R00946, EC 2.1.1.13). Catalysed by 5-methyltetrahydrofolate--homocysteine methyltransferase: D172_005040, metH (D172_005045).
  Tetrahydrofolate <=> 5,10-Methylenetetrahydrofolate. [Protein]-S8-aminomethyldihydrolipoyllysine + Tetrahydrofolate <=> Dihydrolipoylprotein + 5,10-Methylenetetrahydrofolate + Ammonia (R04125, EC 2.1.2.10). Catalysed by glycine cleavage system T protein (aminomethyltransferase): gcvT (D172_003780).
  5,10-Methylenetetrahydrofolate <=> Dihydrofolate. dUMP + 5,10-Methylenetetrahydrofolate <=> Dihydrofolate + dTMP (R02101, EC 2.1.1.45). Catalysed by thymidylate synthase: D172_013660.
  Dihydrofolate <=> Tetrahydrofolate. Tetrahydrofolate + NAD+ <=> Dihydrofolate + NADH + H+ (R00936, EC 1.5.1.3). Catalysed by dihydrofolate reductase: D172_002425; dihydromonapterin reductase / dihydrofolate reductase: D172_000645.
  Dihydrofolate <=> Tetrahydrofolate. Tetrahydrofolate + NADP+ <=> Dihydrofolate + NADPH + H+ (R00939, EC 1.5.1.3). Catalysed by dihydrofolate reductase: D172_002425; dihydromonapterin reductase / dihydrofolate reductase: D172_000645.
  5,10-Methenyltetrahydrofolate => Folinic acid. Folinic acid <=> 5,10-Methenyltetrahydrofolate + H2O (R02300, EC 2.1.2.10). Catalysed by glycine cleavage system T protein (aminomethyltransferase): gcvT.
  Folinic acid => 5,10-Methenyltetrahydrofolate. ATP + Folinic acid + H+ <=> ADP + Orthophosphate + 5,10-Methenyltetrahydrofolate (R02301, EC 6.3.3.2). Catalysed by 5-formyltetrahydrofolate cyclo-ligase: D172_004515.
  5,10-Methenyltetrahydrofolate => Tetrahydrofolate. 5'-Phosphoribosylglycinamide + 5,10-Methenyltetrahydrofolate + H2O <=> 5'-Phosphoribosyl-N-formylglycinamide + Tetrahydrofolate (R04326, EC 2.1.2.2). Catalysed by phosphoribosylglycinamide formyltransferase 1: purN (D172_006210).
  10-Formyltetrahydrofolate => Tetrahydrofolate. 10-Formyltetrahydrofolate + H2O <=> Formate + Tetrahydrofolate (R00944, EC 3.5.1.10). Catalysed by formyltetrahydrofolate deformylase: D172_004685.
  10-Formyltetrahydrofolate => Tetrahydrofolate. L-Methionyl-tRNA + 10-Formyltetrahydrofolate <=> Tetrahydrofolate + N-Formylmethionyl-tRNA (R03940, EC 2.1.2.9). Catalysed by methionyl-tRNA formyltransferase: fmt (D172_000070).
  10-Formyltetrahydrofolate <=> Tetrahydrofolate. 10-Formyltetrahydrofolate + 5'-Phosphoribosylglycinamide <=> Tetrahydrofolate + 5'-Phosphoribosyl-N-formylglycinamide (R04325, EC 2.1.2.2). Catalysed by phosphoribosylglycinamide formyltransferase 1: purN.
  10-Formyltetrahydrofolate <=> Tetrahydrofolate. 10-Formyltetrahydrofolate + 1-(5'-Phosphoribosyl)-5-amino-4-imidazolecarboxamide <=> Tetrahydrofolate + 1-(5'-Phosphoribosyl)-5-formamido-4-imidazolecarboxamide (R04560, EC 2.1.2.3). Catalysed by phosphoribosylaminoimidazolecarboxamide formyltransferase / IMP cyclohydrolase: purH (D172_002145).
  Folate => Tetrahydrofolate. Tetrahydrofolate + 2 NAD+ <=> Folate + 2 NADH + 2 H+ (R00937, EC 1.5.1.3). Catalysed by dihydrofolate reductase: D172_002425.
  Folate => Tetrahydrofolate. Tetrahydrofolate + 2 NADP+ <=> Folate + 2 NADPH + 2 H+ (R00940, EC 1.5.1.3). Catalysed by dihydrofolate reductase: D172_002425.
  Folate <=> Dihydrofolate. Dihydrofolate + NAD+ <=> Folate + NADH + H+ (R02235, EC 1.5.1.3). Catalysed by dihydrofolate reductase: D172_002425.
  Folate <=> Dihydrofolate. Dihydrofolate + NADP+ <=> Folate + NADPH + H+ (R02236, EC 1.5.1.3). Catalysed by dihydrofolate reductase: D172_002425.

Modules complete in this genome
  Tetrahydrofolate biosynthesis, GTP => THF (M00126)
  Betaine biosynthesis, choline => betaine (M00555)
  Glycine cleavage system (M00621)
